One subsystem of Lactobacillus ruminis strain DPC 6830 (Tjmoutinho/Lactobacillus), a genome-scale metabolic model of Ligilactobacillus ruminis: 7 reactions and 8 genes.
The model file names no subsystems; reactions are grouped by the subsystem or pathway that their identifiers have in BiGG, VMH, KEGG or MetaCyc, so a group may be only a fragment of its pathway.

- Glucose-1-phosphate + TTP ⇌ PPi + dTDPglucose in the cytosol. dTTP:alpha-D-glucose-1-phosphate thymidylyltransferase (EC 2.7.7.24), encoded by 1623_._11_._peg_._1098.
- dTDPglucose → H2O + dTDP-4-oxo-6-deoxy-D-glucose in the cytosol. dTDPglucose 4,6-hydro-lyase (EC 4.2.1.46), encoded by 1623_._11_._peg_._1099.
- dTDP-4-oxo-6-deoxy-D-glucose ⇌ dTDP-4-oxo-L-rhamnose in the cytosol. dTDP-4-dehydro-6-deoxy-D-glucose 3,5-epimerase (EC 5.1.3.13), encoded by 1623_._11_._peg_._1101.
- NADP + dTDP-rhamnose ⇌ NADPH + H+ + dTDP-4-oxo-L-rhamnose in the cytosol. dTDP-6-deoxy-L-mannose:NADP+ 4-oxidoreductase (EC 1.1.1.133), encoded by 1623_._11_._peg_._1100 or 1623_._11_._peg_._1100.
- H2O + Inositol 3-phosphate → Phosphate + L-Inositol in the cytosol. 1D-myo-Inositol 3-phosphate phosphohydrolase (EC 3.1.3.25), encoded by 1623_._11_._peg_._738.
- ATP + Streptomycin ⇌ ADP + Streptomycin 6-phosphate in the cytosol. ATP:streptomycin 6-phosphotransferase (EC 2.7.1.72), encoded by 1623_._11_._peg_._1345 or 1623_._11_._peg_._1488.
- ATP + D-Glucose ⇌ ADP + H+ + D-glucose-6-phosphate in the cytosol. ATP:D-glucose 6-phosphotransferase (EC 2.7.1.1, 2.7.1.2), encoded by 1623_._11_._peg_._771.

Genes: 1623_._11_._peg_._1101, 1623_._11_._peg_._1099, 1623_._11_._peg_._1098, 1623_._11_._peg_._738, 1623_._11_._peg_._1345, 1623_._11_._peg_._1488, 1623_._11_._peg_._771, 1623_._11_._peg_._1100

Subsystem: Streptomycin biosynthesis